One subsystem of The Consensus Genome-Scale Metabolic Model of Yeast (hongzhonglu/digital_cell_course), a genome-scale metabolic model of Saccharomyces cerevisiae S288C: 27 reactions and 3 genes.

1. 1D-myo-inositol 1-phosphate transport
   1D-myo-inositol 1-phosphate [endoplasmic reticulum] ⇌ 1D-myo-inositol 1-phosphate [cytoplasm]
   MetaNetX MNXR101573

2. ADP transport
   ADP [cytoplasm] ⇌ ADP [endoplasmic reticulum]
   MetaNetX MNXR95484

3. ATP transport
   ATP [cytoplasm] ⇌ ATP [endoplasmic reticulum]
   MetaNetX MNXR96140

4. CO2 transport
   CO2 [cytoplasm] ⇌ CO2 [endoplasmic reticulum]
   MetaNetX MNXR96810

5. coenzyme A transport
   CoA [cytoplasm] ⇌ CoA [endoplasmic reticulum]
   MetaNetX MNXR96815

6. dolichol phosphate transport
   dolichyl phosphate [cytoplasm] ⇌ dolichyl phosphate [endoplasmic reticulum]

7. ergosta-5,6,22,24,(28)-tetraen-3beta-ol transport
   ergosta-5,7,22,24(28)-tetraen-3beta-ol [cytoplasm] ⇌ ergosta-5,7,22,24(28)-tetraen-3beta-ol [endoplasmic reticulum]
   MetaNetX MNXR97951

8. ergosterol transport
   ergosterol [endoplasmic reticulum] ⇌ ergosterol [cytoplasm]
   MetaNetX MNXR97950

9. H+ diffusion
   H+ [cytoplasm] ⇌ H+ [endoplasmic reticulum]
   MetaNetX MNXR100765

10. hexacosanoyl-CoA transport
   hexacosanoyl-CoA [cytoplasm] ⇌ hexacosanoyl-CoA [endoplasmic reticulum]
   MetaNetX MNXR124347

11. mannan transport
   mannan [cytoplasm] ⇌ mannan [endoplasmic reticulum]
   MetaNetX MNXR101396

12. NADP(+) transport
   NADP(+) [cytoplasm] ⇌ NADP(+) [endoplasmic reticulum]
   MetaNetX MNXR101896

13. NADPH transport
   NADPH [cytoplasm] ⇌ NADPH [endoplasmic reticulum]
   MetaNetX MNXR101894

14. O2 transport
   oxygen [cytoplasm] ⇌ oxygen [endoplasmic reticulum]
   MetaNetX MNXR102090

15. palmitoyl-CoA transport
   palmitoyl-CoA [cytoplasm] ⇌ palmitoyl-CoA [endoplasmic reticulum]
   MetaNetX MNXR103046

16. squalene transport
   squalene [cytoplasm] ⇌ squalene [endoplasmic reticulum]
   MetaNetX MNXR104530

17. squalene-2,3-epoxide transport
   (S)-2,3-epoxysqualene [endoplasmic reticulum] ⇌ (S)-2,3-epoxysqualene [cytoplasm]
   MetaNetX MNXR104505

18. tetracosanoyl-CoA transport
   tetracosanoyl-CoA [cytoplasm] ⇌ tetracosanoyl-CoA [endoplasmic reticulum]
   MetaNetX MNXR137463

19. water diffusion
   H2O [cytoplasm] ⇌ H2O [endoplasmic reticulum]
   Genes: AQY2 [YLL052C] or AQY1 [YPR192W]
   MetaNetX MNXR98641

20. long-chain base transport
   long-chain base backbone [endoplasmic reticulum] → long-chain base backbone [cytoplasm]
   Note: pseudo-reaction part of the SLIMEr formalism (PR #112); units in mg/gDWh

21. long-chain base phosphate transport
   long-chain base phosphate backbone [endoplasmic reticulum] → long-chain base phosphate backbone [cytoplasm]
   Note: pseudo-reaction part of the SLIMEr formalism (PR #112); units in mg/gDWh

22. Manganese-transporting ATPase 1 (EC 3.6.3.-)
   ATP [cytoplasm] + H2O [cytoplasm] + Mn(2+) [cytoplasm] ⇌ ADP [cytoplasm] + H+ [cytoplasm] + phosphate [cytoplasm] + Mn(2+) [endoplasmic reticulum]
   Genes: SPF1 [YEL031W]
   Note: added after new annotation (PR #142)

23. acetate transport
   acetate [cytoplasm] ⇌ acetate [endoplasmic reticulum]
   MetaNetX MNXR95431
   Note: added after Gapfilling (PR #185); rhea:27814; unknown transporter

24. O-phosphoethanolamine transport
   H+ [cytoplasm] + O-phosphoethanolamine [cytoplasm] ⇌ H+ [endoplasmic reticulum] + O-phosphoethanolamine [endoplasmic reticulum]
   MetaNetX MNXR135002
   Note: added after Gapfilling (PR #185); seed:rxn05716; unknown transporter

25. UMP transport
   UMP [cytoplasm] ⇌ UMP [endoplasmic reticulum]
   MetaNetX MNXR105127
   Note: added after Gapfilling (PR #185); rhea:27926; unknown transporter

26. glutathione transport
   glutathione [cytoplasm] ⇌ glutathione [endoplasmic reticulum]
   MetaNetX MNXR100449
   Note: added after Gapfilling (PR #185); seed:rxn08677; unknown transporter

27. UDP-D-glucose transport
   UDP-D-glucose [cytoplasm] ⇌ UDP-D-glucose [endoplasmic reticulum]
   MetaNetX MNXR105071
   Note: added after Gapfilling (PR #185); seed:rxn09353; unknown transporter

Subsystem: Transport [c, er]